A KEGG organism pathway
Organism: Arthrobacter sp. EM1 (Prokaryotes > Bacteria > Actinomycetota > Arthrobacter)
Genes are placed on KEGG's reference pathway by orthology. The organism may not use every step.
Only part of this genome's gene assignments is listed here.

## Genes
dnaK (QI450_15035): molecular chaperone DnaK [K04043]
groL (QI450_01650): chaperonin GroEL [K04077; EC 5.6.1.7]
groL (QI450_12125): chaperonin GroEL [K04077; EC 5.6.1.7]

This pathway is Integrated stress response (ISR) signaling pathway - Arthrobacter sp. EM1.
KEGG pathway arte04156
Class: Cellular Processes > Cell growth and death
